AGORA2 Campylobacter fetus subsp fetus 82 40: Glyoxylate and dicarboxylate metabolism
Organism: Campylobacter fetus subsp fetus 82 40
4 reactions and 4 genes.

1. Glycolaldehyde dehydrogenase (GCALDDr), EC 1.2.1.21
   glycolaldehyde + Water + Nicotinamide adenine dinucleotide <-> glycolate + 2 proton + Nicotinamide adenine dinucleotide - reduced  (cytosol)
   Genes: g.1066.peg.1702
   MetaNetX MNXR2565

2. Glycolate oxidase (GLYCTO1), EC 1.1.3.15
   glycolate + O2 -> glyoxylate + Hydrogen peroxide  (cytosol)
   Genes: g.1066.peg.1468
   Rhea 25314; KEGG R00475; MetaNetX MNXR100338

3. Glycoaldehyde:CO2 ligase (GCALDL), EC 4.1.1.40
   Carbon dioxide + glycolaldehyde -> proton + 3-hydroxypyruvate  (cytosol)
   Genes: g.1066.peg.922
   MetaNetX MNXR3013

4. Phosphoglycolate Phosphatase (PGLYCP), EC 3.1.3.18
   2-phosphonatoglycolate(3-) + Water -> glycolate + hydrogenphosphate  (cytosol)
   Genes: g.1066.peg.1556
   MetaNetX MNXR4193